# Valine, leucine and isoleucine degradation - Erythrobacter sp. BLCC-B19
KEGG pathway erq00280
Organism: Erythrobacter sp. BLCC-B19 (Prokaryotes > Bacteria > Alphaproteobacteria > Erythrobacter)
Genes are placed on KEGG's reference pathway by orthology. The organism may not use every step.
Only part of this genome's gene assignments is listed here.
Class: Metabolism > Amino acid metabolism

[Leucine degradation, leucine => acetoacetate + acetyl-CoA (module M00036, partly present)]
1. L-Leucine <=> 4-Methyl-2-oxopentanoate. Reaction R01090.
2. 4-Methyl-2-oxopentanoate + Enzyme N6-(lipoyl)lysine => [Dihydrolipoyllysine-residue (2-methylpropanoyl)transferase] S-(3-methylbutanoyl)dihydrolipoyllysine. 4-Methyl-2-oxopentanoate + Thiamin diphosphate <=> 3-Methyl-1-hydroxybutyl-ThPP + CO2 (R07601, EC 1.2.4.4). Catalysed by 2-oxoisovalerate dehydrogenase E1 component subunit alpha: PS060_14865; 2-oxoisovalerate dehydrogenase E1 component subunit beta: PS060_14860. Then: 3-Methyl-1-hydroxybutyl-ThPP + Enzyme N6-(lipoyl)lysine <=> [Dihydrolipoyllysine-residue (2-methylpropanoyl)transferase] S-(3-methylbutanoyl)dihydrolipoyllysine + Thiamin diphosphate (R07602, EC 1.2.4.4). Catalysed by 2-oxoisovalerate dehydrogenase E1 component subunit alpha: PS060_14865; 2-oxoisovalerate dehydrogenase E1 component subunit beta: PS060_14860.
3. [Dihydrolipoyllysine-residue (2-methylpropanoyl)transferase] S-(3-methylbutanoyl)dihydrolipoyllysine => 3-Methylbutanoyl-CoA + Enzyme N6-(dihydrolipoyl)lysine. 3-Methylbutanoyl-CoA + Enzyme N6-(dihydrolipoyl)lysine <=> CoA + [Dihydrolipoyllysine-residue (2-methylpropanoyl)transferase] S-(3-methylbutanoyl)dihydrolipoyllysine (R04097, EC 2.3.1.168). Catalysed by 2-oxoisovalerate dehydrogenase E2 component (dihydrolipoyl transacylase): PS060_14855.
4. Enzyme N6-(dihydrolipoyl)lysine => Enzyme N6-(lipoyl)lysine. Enzyme N6-(dihydrolipoyl)lysine + NAD+ <=> Enzyme N6-(lipoyl)lysine + NADH + H+ (R07618, EC 1.8.1.4). Catalysed by dihydrolipoyl dehydrogenase: lpdA (PS060_12225), lpdA (PS060_14060), PS060_15870.
5. From the product of step 3: 3-Methylbutanoyl-CoA => 3-Methylcrotonyl-CoA. 3-Methylbutanoyl-CoA + FAD <=> 3-Methylcrotonyl-CoA + FADH2 (R04095, EC 1.3.8.7). Catalysed by acyl-CoA dehydrogenase: PS060_02695.
6. 3-Methylcrotonyl-CoA => 3-Methylglutaconyl-CoA. Reaction R04138.
7. 3-Methylglutaconyl-CoA <=> (S)-3-Hydroxy-3-methylglutaryl-CoA. Reaction R02085.
8. (S)-3-Hydroxy-3-methylglutaryl-CoA => Acetoacetate. (S)-3-Hydroxy-3-methylglutaryl-CoA <=> Acetyl-CoA + Acetoacetate (R01360, EC 4.1.3.4). Catalysed by hydroxymethylglutaryl-CoA lyase: PS060_00190, PS060_00765.

[Propanoyl-CoA metabolism, propanoyl-CoA => succinyl-CoA (module M00741, partly present)]
1. Propanoyl-CoA => (S)-Methylmalonyl-CoA. ATP + Propanoyl-CoA + HCO3- <=> ADP + Orthophosphate + (S)-Methylmalonyl-CoA (R01859, EC 6.4.1.3). Catalysed by propionyl-CoA carboxylase beta subunit: PS060_15215.
2. (S)-Methylmalonyl-CoA <=> (R)-Methylmalonyl-CoA. (R)-Methylmalonyl-CoA <=> (S)-Methylmalonyl-CoA (R02765, EC 5.1.99.1). Catalysed by methylmalonyl-CoA/ethylmalonyl-CoA epimerase: mce (PS060_15210).
3. (R)-Methylmalonyl-CoA <=> Succinyl-CoA (R00833, EC 5.4.99.2). Catalysed by methylmalonyl-CoA mutase: scpA (PS060_15200).

[Further reactions]
- 3-Methyl-2-oxobutanoic acid + Thiamin diphosphate => 2-Methyl-1-hydroxypropyl-ThPP. 3-Methyl-2-oxobutanoic acid + Thiamin diphosphate <=> 2-Methyl-1-hydroxypropyl-ThPP + CO2 (R07599, EC 1.2.4.4). Catalysed by 2-oxoisovalerate dehydrogenase E1 component subunit alpha: PS060_14865; 2-oxoisovalerate dehydrogenase E1 component subunit beta: PS060_14860.
- 2-Methyl-1-hydroxypropyl-ThPP + Enzyme N6-(lipoyl)lysine <=> [Dihydrolipoyllysine-residue (2-methylpropanoyl)transferase] S-(2-methylpropanoyl)dihydrolipoyllysine + Thiamin diphosphate (R07600, EC 1.2.4.4). Catalysed by 2-oxoisovalerate dehydrogenase E1 component subunit alpha: PS060_14865; 2-oxoisovalerate dehydrogenase E1 component subunit beta: PS060_14860.
- (S)-3-Methyl-2-oxopentanoic acid + Thiamin diphosphate => 2-Methyl-1-hydroxybutyl-ThPP. (S)-3-Methyl-2-oxopentanoic acid + Thiamin diphosphate <=> 2-Methyl-1-hydroxybutyl-ThPP + CO2 (R07603, EC 1.2.4.4). Catalysed by 2-oxoisovalerate dehydrogenase E1 component subunit alpha: PS060_14865; 2-oxoisovalerate dehydrogenase E1 component subunit beta: PS060_14860.
- Enzyme N6-(lipoyl)lysine + 2-Methyl-1-hydroxybutyl-ThPP => [Dihydrolipoyllysine-residue (2-methylpropanoyl)transferase] S-(2-methylbutanoyl)dihydrolipoyllysine + Thiamin diphosphate. 2-Methyl-1-hydroxybutyl-ThPP + Enzyme N6-(lipoyl)lysine <=> [Dihydrolipoyllysine-residue (2-methylpropanoyl)transferase] S-(2-methylbutanoyl)dihydrolipoyllysine + Thiamin diphosphate (R07604, EC 1.2.4.4). Catalysed by 2-oxoisovalerate dehydrogenase E1 component subunit alpha: PS060_14865; 2-oxoisovalerate dehydrogenase E1 component subunit beta: PS060_14860.
- [Dihydrolipoyllysine-residue (2-methylpropanoyl)transferase] S-(2-methylbutanoyl)dihydrolipoyllysine => (S)-2-Methylbutanoyl-CoA + Enzyme N6-(dihydrolipoyl)lysine. (S)-2-Methylbutanoyl-CoA + Enzyme N6-(dihydrolipoyl)lysine <=> CoA + [Dihydrolipoyllysine-residue (2-methylpropanoyl)transferase] S-(2-methylbutanoyl)dihydrolipoyllysine (R03174, EC 2.3.1.168). Catalysed by 2-oxoisovalerate dehydrogenase E2 component (dihydrolipoyl transacylase): PS060_14855.
- (S)-2-Methylbutanoyl-CoA => 2-Methylbut-2-enoyl-CoA. (S)-2-Methylbutanoyl-CoA + Acceptor <=> 2-Methylbut-2-enoyl-CoA + Reduced acceptor (R03172, EC 1.3.8.7). Catalysed by acyl-CoA dehydrogenase: PS060_02695.
- 2-Methylbut-2-enoyl-CoA => (2S,3S)-3-Hydroxy-2-methylbutanoyl-CoA. (2S,3S)-3-Hydroxy-2-methylbutanoyl-CoA <=> 2-Methylbut-2-enoyl-CoA + H2O (R04204, EC 4.2.1.17). Catalysed by enoyl-CoA hydratase: PS060_03450.
- Acetyl-CoA <=> Acetoacetyl-CoA. 2 Acetyl-CoA <=> CoA + Acetoacetyl-CoA (R00238, EC 2.3.1.9). Catalysed by acetyl-CoA C-acetyltransferase: PS060_06700, PS060_07785, PS060_07790, PS060_09945, PS060_14520, PS060_15375, PS060_15530.
- [Dihydrolipoyllysine-residue (2-methylpropanoyl)transferase] S-(2-methylpropanoyl)dihydrolipoyllysine => 2-Methylpropanoyl-CoA + Enzyme N6-(dihydrolipoyl)lysine. 2-Methylpropanoyl-CoA + Enzyme N6-(dihydrolipoyl)lysine <=> CoA + [Dihydrolipoyllysine-residue (2-methylpropanoyl)transferase] S-(2-methylpropanoyl)dihydrolipoyllysine (R02662, EC 2.3.1.168). Catalysed by 2-oxoisovalerate dehydrogenase E2 component (dihydrolipoyl transacylase): PS060_14855.
- 2-Methylpropanoyl-CoA => 2-Methylprop-2-enoyl-CoA. 2-Methylpropanoyl-CoA + Acceptor <=> 2-Methylprop-2-enoyl-CoA + Reduced acceptor (R02661, EC 1.3.8.7). Catalysed by acyl-CoA dehydrogenase: PS060_02695.
- 2-Methylprop-2-enoyl-CoA => (S)-3-Hydroxyisobutyryl-CoA. 2-Methylprop-2-enoyl-CoA + H2O <=> (S)-3-Hydroxyisobutyryl-CoA (R04224, EC 4.2.1.17). Catalysed by enoyl-CoA hydratase: PS060_03450.
- (S)-3-Hydroxyisobutyrate <=> (S)-Methylmalonate semialdehyde. (S)-3-Hydroxyisobutyrate + NAD+ <=> (S)-Methylmalonate semialdehyde + NADH + H+ (R05066, EC 1.1.1.31). Catalysed by 3-hydroxyisobutyrate dehydrogenase: mmsB (PS060_03445).
- 3-Methylcrotonyl-CoA <=> 3-Hydroxyisovaleryl-CoA. 3-Hydroxyisovaleryl-CoA <=> 3-Methylcrotonyl-CoA + H2O (R04137, EC 4.2.1.17). Catalysed by enoyl-CoA hydratase: PS060_03450.
- Acetoacetate <=> Acetoacetyl-CoA. Succinyl-CoA + Acetoacetate <=> Succinate + Acetoacetyl-CoA (R00410, EC 2.8.3.5). Catalysed by 3-oxoacid CoA-transferase subunit A: PS060_06195; 3-oxoacid CoA-transferase subunit B: PS060_06210.
- 2-Methyl-3-oxopropanoate => Propanoyl-CoA. 2-Methyl-3-oxopropanoate + CoA + NAD+ <=> Propanoyl-CoA + CO2 + NADH + H+ (R00922, EC 1.2.1.27). Catalysed by malonate-semialdehyde dehydrogenase (acetylating) / methylmalonate-semialdehyde dehydrogenase: PS060_08390.
